Metabolic pathways - Otolemur garnettii (small-eared galago) (part 15 of 15)
KEGG pathway oga01100
Organism: Otolemur garnettii (small-eared galago) (Eukaryotes > Animals > Mammals > Primates)
Derived from the reference map by orthology, which does not show that the pathway is active here.

[Further reactions]
- Leukotriene C4 <=> Leukotriene D4. Leukotriene C4 + H2O <=> Leukotriene D4 + L-Glutamate (R09875, EC 3.4.19.14). Catalysed by gamma-glutamyltranspeptidase / glutathione hydrolase / leukotriene-C4 hydrolase: GGT5, GGT1.
- 2,3-Epoxymenaquinone <=> Menaquinol. 2,3-Epoxymenaquinone + Gla protein + H2O <=> Menaquinol + Gla protein precursor + CO2 + Oxygen (R09991, EC 4.1.1.90). Catalysed by vitamin K-dependent gamma-carboxylase: GGCX.
- 2,3-Epoxymenaquinone <=> Menaquinone. 2,3-Epoxymenaquinone + Dithiothreitol <=> Menaquinone + Oxidized dithiothreitol + H2O (R09992, EC 1.17.4.4). Catalysed by vitamin-K-epoxide reductase (warfarin-sensitive): VKORC1, VKORC1L1.
- Linamarin <=> Acetone cyanohydrin. Linamarin + H2O <=> Acetone cyanohydrin + beta-D-Glucose (R10040, EC 3.2.1.21). Catalysed by beta-glucosidase: 100965635.
- N-Acetylaspartylglutamylglutamate <=> N-Acetylaspartylglutamate. N-Acetylaspartylglutamylglutamate + H2O <=> N-Acetylaspartylglutamate + L-Glutamate (R10688, EC 3.4.17.21). Catalysed by glutamate carboxypeptidase II (folate hydrolase 1): FOLH1B (100962089).
- N-Acetylaspartylglutamate <=> N-Acetyl-L-aspartate. ATP + N-Acetyl-L-aspartate + L-Glutamate <=> ADP + Orthophosphate + N-Acetylaspartylglutamate (R10678, EC 6.3.2.41, 6.3.2.42). Catalysed by beta-citrylglutamate/N-acetylaspartylglutamate synthase: RIMKLB; N-acetylaspartylglutamate/N-acetylaspartylglutamylglutamate synthase: RIMKLA (100962508).
- N-Acetylaspartylglutamate <=> N-Acetyl-L-aspartate. N-Acetylaspartylglutamate + H2O <=> N-Acetyl-L-aspartate + L-Glutamate (R10687, EC 3.4.17.21). Catalysed by glutamate carboxypeptidase II (folate hydrolase 1): FOLH1B.
- N-Acetylaspartylglutamylglutamate <=> N-Acetylaspartylglutamate. ATP + N-Acetylaspartylglutamate + L-Glutamate <=> ADP + Orthophosphate + N-Acetylaspartylglutamylglutamate (R10693, EC 6.3.2.42). Catalysed by N-acetylaspartylglutamate/N-acetylaspartylglutamylglutamate synthase: RIMKLA.
- Very-long-chain (3R)-3-hydroxyacyl-CoA <=> Very-long-chain 3-oxoacyl-CoA. Very-long-chain (3R)-3-hydroxyacyl-CoA + NADP+ <=> Very-long-chain 3-oxoacyl-CoA + NADPH + H+ (R10826, EC 1.1.1.330). Catalysed by 17beta-estradiol 17-dehydrogenase / very-long-chain 3-oxoacyl-CoA reductase: HSD17B12.
- Very-long-chain (3R)-3-hydroxyacyl-CoA <=> Very-long-chain trans-2,3-dehydroacyl-CoA. Very-long-chain (3R)-3-hydroxyacyl-CoA <=> Very-long-chain trans-2,3-dehydroacyl-CoA + H2O (R10827, EC 4.2.1.134). Catalysed by very-long-chain (3R)-3-hydroxyacyl-CoA dehydratase: HACD1 (100949870), HACD3 (100955721), HACD2 (100955886), HACD4 (100959701).
- 1-Phosphatidyl-1D-myo-inositol 3,5-bisphosphate <=> 1-Phosphatidyl-1D-myo-inositol 5-phosphate. 1-Phosphatidyl-1D-myo-inositol 3,5-bisphosphate + H2O <=> 1-Phosphatidyl-1D-myo-inositol 5-phosphate + Orthophosphate (R10928, EC 3.1.3.95). Catalysed by myotubularin: MTM1; myotubularin-related protein 1/2: MTMR2 (100941904), MTMR1 (100964518); myotubularin-related protein 3/4: MTMR3 (100951240), MTMR4 (100967007); myotubularin-related protein 6/7/8: MTMR8 (100946603), MTMR7 (100962398), MTMR6 (100965015); myotubularin-related protein 14: MTMR14 (100956987).
- 1-Phosphatidyl-1D-myo-inositol 5-phosphate <=> 1-Phosphatidyl-D-myo-inositol 4,5-bisphosphate. ATP + 1-Phosphatidyl-1D-myo-inositol 5-phosphate <=> ADP + 1-Phosphatidyl-D-myo-inositol 4,5-bisphosphate (R05803, EC 2.7.1.149). Catalysed by 1-phosphatidylinositol-5-phosphate 4-kinase: PIP4K2A (100943215), PIP4K2C (100956911), PIP4K2B (100960450).
- (S)-2-Aminobutanoate <=> 2-Oxobutanoate. (S)-2-Aminobutanoate + 2-Oxoglutarate <=> 2-Oxobutanoate + L-Glutamate (R10991, EC 2.6.1.42). Catalysed by branched-chain amino acid aminotransferase: BCAT1, BCAT2.
- (S)-2-Aminobutanoate <=> 2-Oxobutanoate. L-Alanine + 2-Oxobutanoate <=> Pyruvate + (S)-2-Aminobutanoate (R10992, EC 2.6.1.44). Catalysed by alanine-glyoxylate transaminase / (R)-3-amino-2-methylpropionate-pyruvate transaminase: AGXT2.
- (S)-2-Aminobutanoate <=> gamma-L-Glutamyl-L-2-aminobutyrate. ATP + L-Glutamate + (S)-2-Aminobutanoate <=> ADP + Orthophosphate + gamma-L-Glutamyl-L-2-aminobutyrate (R10993, EC 6.3.2.2). Catalysed by glutamate---cysteine ligase catalytic subunit: GCLC; glutamate---cysteine ligase regulatory subunit: GCLM.
- gamma-L-Glutamyl-L-2-aminobutyrate <=> Ophthalmate. ATP + gamma-L-Glutamyl-L-2-aminobutyrate + Glycine <=> ADP + Orthophosphate + Ophthalmate (R10994, EC 6.3.2.3). Catalysed by glutathione synthase: GSS.
- Isomaltose <=> D-Glucose. Isomaltose + H2O <=> alpha-D-Glucose + D-Glucose (R01718, EC 3.2.1.10). Catalysed by sucrase-isomaltase: SI.
- 1-Phosphatidyl-1D-myo-inositol 3,5-bisphosphate <=> 1-Phosphatidyl-1D-myo-inositol 3-phosphate. 1-Phosphatidyl-1D-myo-inositol 3,5-bisphosphate + H2O <=> 1-Phosphatidyl-1D-myo-inositol 3-phosphate + Orthophosphate (R12124, EC 3.1.3.-). Catalysed by phosphatidylinositol 3,5-bisphosphate 5-phosphatase: FIG4 (100957261).
- Polyprenol <=> Dolichol. Dolichol + NADP+ <=> Polyprenol + NADPH + H+ (R12299, EC 1.3.1.94). Catalysed by 3-oxo-5-alpha-steroid 4-dehydrogenase 3 / polyprenol reductase: SRD5A3.
- Dolichol <=> Dolichyl phosphate. CTP + Dolichol <=> CDP + Dolichyl phosphate (R01018, EC 2.7.1.108). Catalysed by dolichol kinase: DOLK (100941160).
- Dolichol <=> Dolichal. Dolichol + NADP+ <=> Dolichal + NADPH + H+ (R13403, EC 1.1.1.441). Catalysed by polyprenol dehydrogenase [NAD(P)H]: DHRSX (100946740).
- Dolichal <=> ditrans,polycis-Polyprenal. Dolichal + NADP+ <=> ditrans,polycis-Polyprenal + NADPH + H+ (R13444, EC 1.3.1.94). Catalysed by 3-oxo-5-alpha-steroid 4-dehydrogenase 3 / polyprenol reductase: SRD5A3.
- C22972 <=> C22966 + Hexadecanoic acid. C22972 + H2O <=> C22966 + Hexadecanoic acid (R12687, EC 3.-.-.-). Catalysed by GPI inositol-deacylase: PGAP1.
- C22966 <=> C22967. C22966 + H2O <=> C22967 + Unsaturated fatty acid (R13395, EC 3.1.1.-). Catalysed by post-GPI attachment to proteins factor 3: PGAP3.
- Daidzin <=> Daidzein. Daidzin + H2O <=> Daidzein + beta-D-Glucose (R13051, EC 3.2.1.21). Catalysed by beta-glucosidase: 100965635.
- Sialyl-3-paragloboside <=> IV4GalNAcb-SPG ganglioside. Sialyl-3-paragloboside + UDP-N-acetyl-D-galactosamine <=> IV4GalNAcb-SPG ganglioside + UDP (R13169, EC 2.4.1.165). Catalysed by beta-1,4-N-acetylgalactosaminyltransferase 2: B4GALNT2 (100945875).
- Globo-H <=> Globo-A. Globo-H + UDP-N-acetyl-D-galactosamine <=> Globo-A + UDP (R13171, EC 2.4.1.40). Catalysed by histo-blood group ABO system transferase: 100957338, 100957637, 105887602.
- Globo-H <=> Globo-B. Globo-H + UDP-D-galactose <=> Globo-B + UDP (R13172, EC 2.4.1.37). Catalysed by histo-blood group ABO system transferase: 100957338, 100957637, 105887602.
- 5alpha-Pregnane-3,20-dione <=> 5alpha-Pregnan-17alpha-ol-3,20-dione. 5alpha-Pregnane-3,20-dione + [Reduced NADPH---hemoprotein reductase] + Oxygen <=> 5alpha-Pregnan-17alpha-ol-3,20-dione + [Oxidized NADPH---hemoprotein reductase] + H2O (R13212, EC 1.14.14.19). Catalysed by steroid 17alpha-monooxygenase / 17alpha-hydroxyprogesterone deacetylase: 100959209.
- (GlcN)1 (Man)3 (EtN)2 (P)2 (protein)1 (Ino-P)1 <=> (GalNAc)1 (GlcN)1 (Man)3 (EtN)2 (P)2 (protein)1 (Ino-P)1. UDP-N-acetyl-D-galactosamine + G13046 <=> UDP + G13350 (R13390). Catalysed by post-GPI attachment to proteins factor 4: PGAP4 (100959193).
- (GalNAc)1 (GlcN)1 (Man)3 (EtN)2 (P)2 (protein)1 (Ino-P)1 <=> (Gal)1 (GalNAc)1 (GlcN)1 (Man)3 (EtN)2 (P)2 (protein)1 (Ino-P)1. UDP-D-galactose + G13350 <=> UDP + G13351 (R13391, EC 2.4.1.62). Catalysed by ganglioside galactosyltransferase: B3GALT4.
- Polyprenol <=> ditrans,polycis-Polyprenal. Polyprenol + NAD+ <=> ditrans,polycis-Polyprenal + NADH + H+ (R13402, EC 1.1.1.441). Catalysed by polyprenol dehydrogenase [NAD(P)H]: DHRSX.
- 21-Deoxycortisol <=> 11beta-Hydroxyandrost-4-ene-3,17-dione. 21-Deoxycortisol + [Reduced NADPH---hemoprotein reductase] + Oxygen <=> 11beta-Hydroxyandrost-4-ene-3,17-dione + Acetate + [Oxidized NADPH---hemoprotein reductase] + H2O (R13460, EC 1.14.14.32). Catalysed by steroid 17alpha-monooxygenase / 17alpha-hydroxyprogesterone deacetylase: 100959209.
- Acyl-[acyl-carrier protein] + Malonyl-[acyl-carrier protein] <=> 3-Oxoacyl-[acyl-carrier protein] + CO2 + Acyl-carrier protein (R02768, EC 2.3.1.179). Catalysed by 3-oxoacyl-[acyl-carrier-protein] synthase II: OXSM.

[Other genes on the map]
- 100949704: cytochrome b-c1 complex subunit Rieske, mitochondrial [K00411; EC 7.1.1.8]
- 100953005: cytochrome c1, heme protein, mitochondrial [K00413]
- 100947724: cytochrome b-c1 complex subunit 1, mitochondrial isoform X2 [K00414]
- 100962593: cytochrome b-c1 complex subunit 2, mitochondrial isoform X1 [K00415]
- 100954158: cytochrome b-c1 complex subunit 6, mitochondrial isoform X1 [K00416]
- 100941812: cytochrome b-c1 complex subunit 7 [K00417]
- 100951496: cytochrome b-c1 complex subunit 8 isoform X1 [K00418]
- 100950415: cytochrome b-c1 complex subunit 9 [K00419]
- 100966663: cytochrome b-c1 complex subunit 10 [K00420]
- SCD (100948291): acyl-CoA desaturase [K00507; EC 1.14.19.1]
- SCD5 (100966984): stearoyl-CoA desaturase 5 [K00507; EC 1.14.19.1]
- B3GAT1 (100953798): galactosylgalactosylxylosylprotein 3-beta-glucuronosyltransferase 1 [K00735; EC 2.4.1.135]
- ST6GAL2 (100940735): beta-galactoside alpha-2,6-sialyltransferase 2 [K00779; EC 2.4.3.1]
- ATP4A (100941378): potassium-transporting ATPase alpha chain 1 [K01542; EC 7.2.2.19]
- ATP4B (100940453): potassium-transporting ATPase subunit beta [K01543; EC 7.2.2.19]
- ATP12A (100958415): potassium-transporting ATPase alpha chain 2 [K01544; EC 7.2.2.19]
- GLCE (100966636): D-glucuronyl C5-epimerase [K01793; EC 5.1.3.17]
- ATP5PB (100963316): ATP synthase F(0) complex subunit B1, mitochondrial [K02127]
- ATP5MC1 (100945127): ATP synthase F(0) complex subunit C1, mitochondrial [K02128]
- ATP5MC2 (100953993): ATP synthase F(0) complex subunit C2, mitochondrial [K02128]
- ATP5MC3 (100966365): ATP synthase F(0) complex subunit C3, mitochondrial [K02128]
- ATP5ME (111721894): F-type H+-transporting ATPase subunit e [K02129]
- 100957195: F-type H+-transporting ATPase subunit f [K02130]
- ATP5MF (105887885): F-type H+-transporting ATPase subunit f [K02130]
- ATP5F1A (100944367): ATP synthase subunit alpha, mitochondrial [K02132]
- ATP5F1B (100945994): ATP synthase subunit beta, mitochondrial [K02133; EC 7.1.2.2]
- ATP5F1D (100964453): ATP synthase subunit delta, mitochondrial [K02134]
- ATP5F1E (100942284): ATP synthase subunit epsilon, mitochondrial [K02135]
- ATP5F1C (100962241): ATP synthase subunit gamma, mitochondrial [K02136]
- ATP5PO (105887731): ATP synthase subunit O, mitochondrial [K02137]
- ATP5PD (100951333): ATP synthase subunit d, mitochondrial [K02138]
- 100955222: ATP synthase subunit d, mitochondrial [K02138]
- ATP5MG (100965429): F-type H+-transporting ATPase subunit g [K02140]
- ATP6V1H (100956396): V-type proton ATPase subunit H isoform X2 [K02144]
- ATP6V1A (100958623): V-type proton ATPase catalytic subunit A isoform X1 [K02145; EC 7.1.2.2]
- ATP6V0D1 (100946773): V-type H+-transporting ATPase subunit d [K02146]
- ATP6V0D2 (100957789): V-type H+-transporting ATPase subunit d [K02146]
- ATP6V1B2 (100947357): V-type proton ATPase subunit B, brain isoform [K02147]
- ATP6V1B1 (100957955): V-type proton ATPase subunit B, kidney isoform [K02147]
- ATP6V1C2 (100951339): V-type proton ATPase subunit C 2 isoform X2 [K02148]
- ATP6V1C1 (100956642): V-type proton ATPase subunit C 1 [K02148]
- ATP6V1D (100966499): V-type proton ATPase subunit D [K02149]
- ATP6V1E2 (100944079): V-type proton ATPase subunit E 2 [K02150]
- ATP6V1E1 (100947800): V-type proton ATPase subunit E 1 [K02150]
- ATP6V1F (100957215): V-type proton ATPase subunit F [K02151]
- ATP6V1G3 (100945054): V-type proton ATPase subunit G 3 [K02152]
- ATP6V1G1 (100953222): V-type proton ATPase subunit G 1 [K02152]
- ATP6V1G2 (100962470): V-type proton ATPase subunit G 2 isoform X1 [K02152]
- ATP6V0E1 (100944664): V-type H+-transporting ATPase subunit e [K02153]
- ATP6V0E2 (100945473): V-type H+-transporting ATPase subunit e [K02153]
- ATP6V0A2 (100943041): V-type proton ATPase 116 kDa subunit a isoform X3 [K02154]
- ATP6V0A4 (100950212): V-type proton ATPase 116 kDa subunit a [K02154]
- ATP6V0A1 (100956462): V-type proton ATPase 116 kDa subunit a isoform X2 [K02154]
- TCIRG1 (100965025): V-type proton ATPase 116 kDa subunit a isoform X1 [K02154]
- ATP6V0C (100949573): V-type H+-transporting ATPase 16kDa proteolipid subunit [K02155]
- 100956232: cytochrome c oxidase assembly protein subunit 11 [K02258]
- 100962899: cytochrome c oxidase assembly protein subunit 17 [K02260]
- 100944697: cytochrome c oxidase subunit 4 isoform 2, mitochondrial [K02263]
- 100964630: cytochrome c oxidase subunit 4 isoform 1, mitochondrial [K02263]
- 100948614: cytochrome c oxidase subunit 5A, mitochondrial-like [K02264]
- 100950124: cytochrome c oxidase subunit 5A, mitochondrial-like [K02264]
- 100952759: cytochrome c oxidase subunit 5A, mitochondrial-like [K02264]
- 100957909: cytochrome c oxidase subunit 5A, mitochondrial [K02264]
- 100956638: cytochrome c oxidase subunit 5B, mitochondrial [K02265]
- 100941254: cytochrome c oxidase subunit 6A1, mitochondrial [K02266]
- 100949257: cytochrome c oxidase subunit 6A2, mitochondrial [K02266]
- 100949799: cytochrome c oxidase subunit 6A1, mitochondrial [K02266]
- 100955357: cytochrome c oxidase subunit 6B1 [K02267]
- 100960658: cytochrome c oxidase subunit 6B2 isoform X1 [K02267]
- 100963028: cytochrome c oxidase subunit 6C [K02268]
- 111723020: cytochrome c oxidase subunit 6C-like [K02268]
- 111723144: cytochrome c oxidase subunit 6C-like [K02268]
- 111723145: cytochrome c oxidase subunit 6C-like [K02268]
- 111723601: cytochrome c oxidase subunit 6C-like [K02268]
- 111723999: cytochrome c oxidase subunit 6C-like [K02268]
- 111724013: cytochrome c oxidase subunit 6C-like [K02268]
- 111724125: cytochrome c oxidase subunit 6C-like [K02268]
- 111724293: cytochrome c oxidase subunit 6C-like [K02268]
- 111724885: cytochrome c oxidase subunit 6C-like [K02268]
- 111725589: cytochrome c oxidase subunit 6C-like [K02268]
- 111726159: cytochrome c oxidase subunit 6C [K02268]
- 111726612: cytochrome c oxidase subunit 6C-like [K02268]
- 111726804: cytochrome c oxidase subunit 6C-like [K02268]
- 111726988: cytochrome c oxidase subunit 6C-like [K02268]
- 111727107: cytochrome c oxidase subunit 6C-like [K02268]
- 111727402: cytochrome c oxidase subunit 6C-like [K02268]
- 111727426: cytochrome c oxidase subunit 6C-like [K02268]
- 111727441: cytochrome c oxidase subunit 6C-like [K02268]
- 111728416: cytochrome c oxidase subunit 6C-like [K02268]
- 111728417: cytochrome c oxidase subunit 6C-like [K02268]
- 100951390: cytochrome c oxidase subunit 7A-related protein, mitochondrial [K02270]
- 100954120: cytochrome c oxidase subunit 7A1, mitochondrial [K02270]
- 100957462: cytochrome c oxidase subunit 7A2, mitochondrial [K02270]
- 100960094: cytochrome c oxidase subunit 7A2, mitochondrial [K02270]
- COX7A2L (100962771): cytochrome c oxidase subunit 7A-related protein, mitochondrial [K02270]
- 100951826: cytochrome c oxidase subunit 7B, mitochondrial [K02271]
- 100953844: cytochrome c oxidase subunit 7B, mitochondrial [K02271]
- 100958320: cytochrome c oxidase subunit 7B, mitochondrial [K02271]
- 100965534: cytochrome c oxidase subunit 7B2, mitochondrial [K02271]
- 111723928: LOW QUALITY PROTEIN: cytochrome c oxidase subunit 7C, mitochondrial [K02272]
- 111728562: cytochrome c oxidase subunit 7C, mitochondrial [K02272]
- 111728090: cytochrome c oxidase subunit 8A, mitochondrial [K02273]
- 100940432: LOW QUALITY PROTEIN: glucosamine-6-phosphate isomerase 1-like [K02564; EC 3.5.99.6]
- GNPDA1 (100940767): glucosamine-6-phosphate isomerase 1 [K02564; EC 3.5.99.6]
- GNPDA2 (100953473): glucosamine-6-phosphate isomerase 2 [K02564; EC 3.5.99.6]
- NDST1 (100941081): bifunctional heparan sulfate N-deacetylase\/N-sulfotransferase 1 isoform X1 [K02576; EC 3.5.1.-, 2.8.2.8]
- NDST2 (100943609): bifunctional heparan sulfate N-deacetylase\/N-sulfotransferase 2 isoform X1 [K02577; EC 3.5.1.-, 2.8.2.8]
- NDST3 (100951503): bifunctional heparan sulfate N-deacetylase\/N-sulfotransferase 3 isoform X1 [K02578; EC 3.5.1.-, 2.8.2.8]
- NDST4 (100958420): bifunctional heparan sulfate N-deacetylase\/N-sulfotransferase 4 isoform X1 [K02579; EC 3.5.1.-, 2.8.2.8]
- SLC33A1 (100943780): MFS transporter, PAT family, solute carrier family 33 (acetyl-CoA transportor), member 1 [K03372; EC 2.3.1.-]
- ATP6V0B (100945639): V-type H+-transporting ATPase 21kDa proteolipid subunit [K03661]
- ATP6AP1 (100964848): V-type proton ATPase subunit S1 [K03662]
- ST3GAL6 (100941207): type 2 lactosamine alpha-2,3-sialyltransferase [K03792; EC 2.4.3.6]
- NDUFS4 (100948568): NADH dehydrogenase [ubiquinone] iron-sulfur protein 4, mitochondrial [K03937]
- NDUFS5 (100948138): NADH dehydrogenase [ubiquinone] iron-sulfur protein 5 [K03938]
- NDUFS6 (100966743): NADH dehydrogenase [ubiquinone] iron-sulfur protein 6, mitochondrial [K03939]
- NDUFV3 (100966177): NADH dehydrogenase [ubiquinone] flavoprotein 3, mitochondrial [K03944]
- 111722776: NADH dehydrogenase [ubiquinone] 1 alpha subcomplex subunit 1-like [K03945]
- 111723421: NADH dehydrogenase [ubiquinone] 1 alpha subcomplex subunit 1-like [K03945]
- 111724308: NADH dehydrogenase [ubiquinone] 1 alpha subcomplex subunit 1-like [K03945]
- 111725086: NADH dehydrogenase [ubiquinone] 1 alpha subcomplex subunit 1-like [K03945]
- NDUFA1 (111727526): NADH dehydrogenase [ubiquinone] 1 alpha subcomplex subunit 1 [K03945]
- NDUFA2 (100952131): NADH dehydrogenase [ubiquinone] 1 alpha subcomplex subunit 2 [K03946]
- NDUFA3 (105888171): NADH dehydrogenase [ubiquinone] 1 alpha subcomplex subunit 3 [K03947]
- COXFA4 (100940452): cytochrome c oxidase subunit NDUFA4 [K03948]
- COXFA4L2 (100951984): NADH dehydrogenase [ubiquinone] 1 alpha subcomplex subunit 4-like 2 [K03948]
- 111722661: cytochrome c oxidase subunit NDUFA4-like [K03948]
- NDUFA5 (100940934): NADH dehydrogenase [ubiquinone] 1 alpha subcomplex subunit 5 [K03949]
- 100946430: NADH dehydrogenase [ubiquinone] 1 alpha subcomplex subunit 5 [K03949]
- NDUFA6 (100953933): NADH dehydrogenase [ubiquinone] 1 alpha subcomplex subunit 6 [K03950]
- NDUFA7 (105887348): NADH dehydrogenase [ubiquinone] 1 alpha subcomplex subunit 7 [K03951]
- NDUFA8 (100962441): NADH dehydrogenase [ubiquinone] 1 alpha subcomplex subunit 8 [K03952]
- NDUFA9 (100960301): NADH dehydrogenase [ubiquinone] 1 alpha subcomplex subunit 9, mitochondrial [K03953]
- NDUFA10 (100942336): NADH dehydrogenase [ubiquinone] 1 alpha subcomplex subunit 10, mitochondrial isoform X2 [K03954]
- NDUFAB1 (100942324): acyl carrier protein, mitochondrial [K03955]
- NDUFA11 (100940967): NADH dehydrogenase [ubiquinone] 1 alpha subcomplex subunit 11 [K03956]
- NDUFB1 (105886827): LOW QUALITY PROTEIN: NADH dehydrogenase [ubiquinone] 1 beta subcomplex subunit 1 [K03957]
- NDUFB2 (100943147): NADH dehydrogenase [ubiquinone] 1 beta subcomplex subunit 2, mitochondrial [K03958]
- NDUFB3 (100950170): NADH dehydrogenase [ubiquinone] 1 beta subcomplex subunit 3 [K03959]
- NDUFB4 (100951164): NADH dehydrogenase [ubiquinone] 1 beta subcomplex subunit 4 [K03960]
- NDUFB5 (100952107): NADH dehydrogenase [ubiquinone] 1 beta subcomplex subunit 5, mitochondrial [K03961]
- NDUFB6 (100964200): NADH dehydrogenase [ubiquinone] 1 beta subcomplex subunit 6 [K03962]
- NDUFB7 (100961354): NADH dehydrogenase [ubiquinone] 1 beta subcomplex subunit 7 [K03963]
- NDUFB8 (100947647): NADH dehydrogenase [ubiquinone] 1 beta subcomplex subunit 8, mitochondrial [K03964]
- NDUFB9 (100956958): NADH dehydrogenase [ubiquinone] 1 beta subcomplex subunit 9 isoform X2 [K03965]
- NDUFB10 (100954930): NADH dehydrogenase [ubiquinone] 1 beta subcomplex subunit 10 [K03966]
- NDUFC1 (100944722): NADH dehydrogenase [ubiquinone] 1 subunit C1, mitochondrial [K03967]
- NDUFC2 (100948336): NADH dehydrogenase [ubiquinone] 1 subunit C2 [K03968]
- GPAA1 (100946908): GPI-anchor transamidase subunit GAA1 [K05289]
- PIGK (100945960): GPI-anchor transamidase subunit K [K05290]
- PIGS (100953068): GPI-anchor transamidase subunit S [K05291]
- PIGT (100962465): GPI-anchor transamidase subunit T [K05292]
- PIGU (100957829): GPI-anchor transamidase subunit U [K05293]
- 100946237: cytochrome c [K08738]
- 100951508: cytochrome c [K08738]
- 100952744: cytochrome c [K08738]
- 100961637: cytochrome c [K08738]
- B4GALNT3 (100961561): beta-1,4-N-acetylgalactosaminyltransferase 3 [K09656; EC 2.4.1.244]
- B4GALNT4 (100944061): N-acetyl-beta-glucosaminyl-glycoprotein 4-beta-N-acetylgalactosaminyltransferase 1 [K09657; EC 2.4.1.244]
- CHST8 (100955687): carbohydrate 4-sulfotransferase 8 [K09672; EC 2.8.2.-]
- CHST9 (100951633): carbohydrate 4-sulfotransferase 9 [K09673; EC 2.8.2.-]
- CHST10 (100949681): carbohydrate 3-sulfotransferase 10 [K09674; EC 2.8.2.-]
- B3GAT2 (100957521): galactosylgalactosylxylosylprotein 3-beta-glucuronosyltransferase 2 [K10157; EC 2.4.1.135]
- FADS1 (100954652): fatty acid desaturase 1 [K10224; EC 1.14.19.44]
- NDUFB11 (100951085): NADH dehydrogenase [ubiquinone] 1 beta subcomplex subunit 11, mitochondrial isoform X2 [K11351]
- 100952930: NADH dehydrogenase [ubiquinone] 1 beta subcomplex subunit 11, mitochondrial-like [K11351]
- NDUFA12 (100941628): NADH dehydrogenase [ubiquinone] 1 alpha subcomplex subunit 12 [K11352]
- NDUFA13 (100941484): NADH dehydrogenase [ubiquinone] 1 alpha subcomplex subunit 13 [K11353]
- PDHX (100943591): dihydrolipoamide dehydrogenase-binding protein of pyruvate dehydrogenase complex [K13997]
- PFKFB1 (100963075): 6-phosphofructo-2-kinase/fructose-2, 6-bisphosphatase 1 isoform X2 [K19028; EC 2.7.1.105, 3.1.3.46]
- PFKFB2 (100964157): 6-phosphofructo-2-kinase/fructose-2, 6-bisphosphatase 2 isoform X2 [K19029; EC 2.7.1.105, 3.1.3.46]
- PFKFB4 (100946789): 6-phosphofructo-2-kinase/fructose-2, 6-bisphosphatase 4 [K19030; EC 2.7.1.105, 3.1.3.46]
- FAHD2A (100950971): fumarylacetoacetate hydrolase domain-containing protein 2A isoform X1 [K29029; EC 5.3.2.2]

[Modules complete in this genome]
- Steroid hormone biosynthesis, cholesterol => pregnenolone => progesterone (M00107)
- C21-Steroid hormone biosynthesis, progesterone => corticosterone/aldosterone (M00108)
- C21-Steroid hormone biosynthesis, progesterone => cortisol/cortisone (M00109)
- C19/C18-Steroid hormone biosynthesis, pregnenolone => androstenedione => estrone (M00110)
- Serine biosynthesis, glycerate-3P => serine (M00020)
- GABA (gamma-Aminobutyrate) shunt (M00027)
- Thyroid hormone biosynthesis, tyrosine => triiodothyronine/thyroxine (M00043)
- C10-C20 isoprenoid biosynthesis, non-plant eukaryotes (M00367)
- Urea cycle (M00029)
- Methionine degradation (M00035)
- Ubiquinone biosynthesis, eukaryotes, 4-hydroxybenzoate + polyprenyl-PP => ubiquinone (M00128)
- Ascorbate biosynthesis, animals, glucose-1P => ascorbate (M00129)
- Pyrimidine degradation, uracil => beta-alanine, thymine => 3-aminoisobutanoate (M00046)
- De novo purine biosynthesis, PRPP + glutamine => IMP (M00048)
- Adenine ribonucleotide biosynthesis, IMP => ADP,ATP (M00049)
- Guanine ribonucleotide biosynthesis, IMP => GDP,GTP (M00050)
- Pyrimidine ribonucleotide biosynthesis, UMP => UDP/UTP,CDP/CTP (M00052)
- Inositol phosphate metabolism, PI=> PIP2 => Ins(1,4,5)P3 => Ins(1,3,4,5)P4 (M00130)
- Inositol phosphate metabolism, Ins(1,3,4,5)P4 => Ins(1,3,4)P3 => myo-inositol (M00131)
- Inositol phosphate metabolism, Ins(1,3,4)P3 => phytate (M00132)
- Polyamine biosynthesis, arginine => ornithine => putrescine (M00134)
- Lysine degradation, lysine => saccharopine => acetoacetyl-CoA (M00032)
- Deoxyribonucleotide biosynthesis, ADP/GDP/CDP/UDP => dATP/dGTP/dCTP/dUTP (M00053)
- Methionine salvage pathway (M00034)
- Leucine degradation, leucine => acetoacetate + acetyl-CoA (M00036)
- beta-Oxidation, acyl-CoA synthesis (M00086)
- GABA biosynthesis, eukaryotes, putrescine => GABA (M00135)
- GPI-anchor biosynthesis, core oligosaccharide (M00065)
- Lactosylceramide biosynthesis (M00066)
- C1-unit interconversion, eukaryotes (M00141)
- N-glycan precursor biosynthesis (M00055)
- O-glycan biosynthesis, mucin type core (M00056)
- Glycosaminoglycan biosynthesis, linkage tetrasaccharide (M00057)
- Glycosaminoglycan biosynthesis, chondroitin sulfate backbone (M00058)
- Glycosaminoglycan biosynthesis, heparan sulfate backbone (M00059)
- Cysteine biosynthesis, homocysteine + serine => cysteine (M00338)
- Melatonin biosynthesis, animals, tryptophan => serotonin => melatonin (M00037)
- Tryptophan metabolism, tryptophan => kynurenine => 2-aminomuconate (M00038)
- Catecholamine biosynthesis, tyrosine => dopamine => noradrenaline => adrenaline (M00042)
- Tyrosine degradation, tyrosine => homogentisate (M00044)
- Histidine degradation, histidine => N-formiminoglutamate => glutamate (M00045)
- Creatine pathway (M00047)
- NADH dehydrogenase (ubiquinone) Fe-S protein/flavoprotein complex, mitochondria (M00143)
- NADH dehydrogenase (ubiquinone) 1 alpha subcomplex (M00146)
- NADH dehydrogenase (ubiquinone) 1 beta subcomplex (M00147)
- Succinate dehydrogenase (ubiquinone) (M00148)
- Citrate cycle, first carbon oxidation, oxaloacetate => 2-oxoglutarate (M00010)
- Citrate cycle, second carbon oxidation, 2-oxoglutarate => oxaloacetate (M00011)
- Glycolysis, core module involving three-carbon compounds (M00002)
- Gluconeogenesis, oxaloacetate => fructose-6P (M00003)
- Pentose phosphate pathway (Pentose phosphate cycle) (M00004)
- PRPP biosynthesis, ribose-5P => PRPP (M00005)
- Pentose phosphate pathway, oxidative phase, glucose-6P => ribulose-5P (M00006)
- Glycolysis (Embden-Meyerhof pathway), glucose => pyruvate (M00001)
- Glutathione biosynthesis, glutamate => glutathione (M00118)
- Fatty acid elongation in endoplasmic reticulum (M00415)
- Pentose phosphate pathway, non-oxidative phase, fructose-6P => ribose-5P (M00007)
- Citrate cycle (TCA cycle, Krebs cycle) (M00009)
- Cholecalciferol biosynthesis (M00103)
- Bile acid biosynthesis, cholesterol => cholate/chenodeoxycholate (M00104)
- Conjugated bile acid biosynthesis, cholate => taurocholate/glycocholate (M00106)
- Glucuronate pathway (uronate pathway) (M00014)
- Proline biosynthesis, glutamate => proline (M00015)
- Coenzyme A biosynthesis, pantothenate => CoA (M00120)
- C5 isoprenoid biosynthesis, mevalonate pathway (M00095)
- Acylglycerol degradation (M00098)
- Sphingosine biosynthesis (M00099)
- Sphingosine degradation (M00100)
- Cholesterol biosynthesis, FPP => cholesterol (M00101)
- Propanoyl-CoA metabolism, propanoyl-CoA => succinyl-CoA (M00741)
- UDP-Glc biosynthesis, Glc => UDP-Glc (M00549)
- Betaine biosynthesis, choline => betaine (M00555)
- Glycine cleavage system (M00621)
- Galactose degradation, Leloir pathway, galactose => alpha-D-glucose-1P (M00632)
- UDP-Gal biosynthesis, Gal => UDP-Gal (M00554)
- Sulfoglycolipids biosynthesis, ceramide/1-alkyl-2-acylglycerol => sulfatide/seminolipid (M00067)
- Glycosphingolipid biosynthesis, globo-series, LacCer => Gb4Cer (M00068)
- Glycosphingolipid biosynthesis, ganglio series, LacCer => GT3 (M00069)
- Glycosphingolipid biosynthesis, lacto-series, LacCer => Lc4Cer (M00070)
- Glycosphingolipid biosynthesis, neolacto-series, LacCer => nLc4Cer (M00071)
- N-glycosylation by oligosaccharyltransferase (M00072)
- N-glycan precursor trimming (M00073)
- N-glycan biosynthesis, complex type (M00075)
- Dermatan sulfate degradation (M00076)
- Chondroitin sulfate degradation (M00077)
- V-type ATPase, eukaryotes (M00160)
- Heparan sulfate degradation (M00078)
- Keratan sulfate degradation (M00079)
- Fatty acid biosynthesis, initiation (M00082)
- Fatty acid biosynthesis, elongation (M00083)
- Pyruvate oxidation, pyruvate => acetyl-CoA (M00307)
- Fatty acid elongation in mitochondria (M00085)
- beta-Oxidation (M00087)
- Triacylglycerol biosynthesis (M00089)
- Phosphatidylcholine (PC) biosynthesis, choline => PC (M00090)
- Phosphatidylcholine (PC) biosynthesis, PE => PC (M00091)
- Phosphatidylethanolamine (PE) biosynthesis, ethanolamine => PE (M00092)
- Ceramide biosynthesis (M00094)
- beta-Oxidation, peroxisome, VLCFA (M00861)
- Fatty acid biosynthesis in mitochondria, animals (M00873)
- Heme biosynthesis, animals and fungi, glycine => heme (M00868)
- Tetrahydrobiopterin biosynthesis, GTP => BH4 (M00842)
- Arginine biosynthesis, ornithine => arginine (M00844)
- Glycogen degradation, glycogen => glucose-6P (M00855)
- Glycogen biosynthesis, glucose-1P => glycogen/starch (M00854)
- Lipoic acid biosynthesis, eukaryotes, octanoyl-ACP => dihydrolipoyl-H (M00882)
- Lipoic acid biosynthesis, animals and bacteria, octanoyl-ACP => dihydrolipoyl-H => dihydrolipoyl-E2 (M00883)
- Molybdenum cofactor biosynthesis, GTP => molybdenum cofactor (M00880)
- UDP-GlcNAc biosynthesis, eukaryotes, Fru-6P => UDP-GlcNAc (M00892)
- O-glycan biosynthesis, mannose type (core M3) (M00872)
- beta-Oxidation, peroxisome, tri/dihydroxycholestanoyl-CoA => choloyl/chenodeoxycholoyl-CoA (M00862)
- Pyrimidine deoxyribonucleotide biosynthesis, UDP => dTTP (M00938)
- Proline degradation, proline => glutamate (M00970)
- Proline metabolism (M00972)
- Guanine ribonucleotide degradation, GMP => Urate (M00959)
- CMP-Neu5Ac/Neu5Gc biosynthesis, animals, UDP-GlcNAc => CMP-Neu5Ac => CMP-Neu5Gc (M00955)
- Betaine metabolism, animals, betaine => glycine (M00974)
- Adenine ribonucleotide degradation, AMP => Urate (M00958)
- NAD biosynthesis, tryptophan => quinolinate => NAD (M00912)
- GDP-L-Fuc biosynthesis, GDP-Man => GDP-L-Fuc (M01016)
- C19-Steroid hormone biosynthesis (androgen backdoor pathway), pregnenolone => androsterone => dihydrotestosterone (M00977)
- GPI-anchor remodeling (M00983)
- UDP-GlcNAc biosynthesis, GlcNAc => UDP-GlcNAc (M01003)
- GDP-Man biosynthesis, Man => GDP-Man (M01015)
- GDP-L-Fuc biosynthesis, L-Fuc => GDP-L-Fuc (M01001)
- GDP-Man biosynthesis, Fru-6P => GDP-Man (M01000)
- C19-Steroid hormone biosynthesis, pregnenolone => testosterone => dihydrotestosterone (M00976)

[Related pathways]
- Glycolysis / Gluconeogenesis; Citrate cycle (TCA cycle); Pentose phosphate pathway; Pentose and glucuronate interconversions; Fructose and mannose metabolism; Galactose metabolism; Ascorbate and aldarate metabolism; Fatty acid biosynthesis; Fatty acid elongation; Fatty acid degradation; Steroid biosynthesis; Primary bile acid biosynthesis; Ubiquinone and other terpenoid-quinone biosynthesis; Steroid hormone biosynthesis; Oxidative phosphorylation; Arginine biosynthesis; Purine metabolism; Caffeine metabolism; Pyrimidine metabolism; Alanine, aspartate and glutamate metabolism; Glycine, serine and threonine metabolism; Cysteine and methionine metabolism; Valine, leucine and isoleucine degradation; Valine, leucine and isoleucine biosynthesis; Lysine degradation; Arginine and proline metabolism; Histidine metabolism; Tyrosine metabolism; Phenylalanine metabolism; Tryptophan metabolism; Phenylalanine, tyrosine and tryptophan biosynthesis; beta-Alanine metabolism; Taurine and hypotaurine metabolism; Phosphonate and phosphinate metabolism; Selenocompound metabolism; D-Amino acid metabolism; Glutathione metabolism; Starch and sucrose metabolism; N-Glycan biosynthesis; Other glycan degradation; Mucin type O-glycan biosynthesis; Various types of N-glycan biosynthesis; Other types of O-glycan biosynthesis; Mannose type O-glycan biosynthesis; Amino sugar and nucleotide sugar metabolism; Neomycin, kanamycin and gentamicin biosynthesis; Glycosaminoglycan degradation; Glycosaminoglycan biosynthesis - chondroitin sulfate / dermatan sulfate; Glycosaminoglycan biosynthesis - keratan sulfate; Glycosaminoglycan biosynthesis - heparan sulfate / heparin; Glycerolipid metabolism; Inositol phosphate metabolism; Glycosylphosphatidylinositol (GPI)-anchor biosynthesis; Glycerophospholipid metabolism; Ether lipid metabolism; Arachidonic acid metabolism; Linoleic acid metabolism; alpha-Linolenic acid metabolism; Sphingolipid metabolism; Glycosphingolipid biosynthesis - lacto and neolacto series; Glycosphingolipid biosynthesis - globo and isoglobo series; Glycosphingolipid biosynthesis - ganglio series; Pyruvate metabolism; Glyoxylate and dicarboxylate metabolism; Propanoate metabolism; Butanoate metabolism; One carbon pool by folate; Thiamine metabolism; Riboflavin metabolism; Vitamin B6 metabolism; Nicotinate and nicotinamide metabolism; Pantothenate and CoA biosynthesis; Biotin metabolism; Lipoic acid metabolism; Folate biosynthesis; Retinol metabolism; Porphyrin metabolism; Terpenoid backbone biosynthesis; Nitrogen metabolism; Sulfur metabolism; Metabolism of xenobiotics by cytochrome P450; Drug metabolism - cytochrome P450; Drug metabolism - other enzymes; Biosynthesis of unsaturated fatty acids
